One subsystem of fwgem Ectocarpus sp6 SP, a genome-scale metabolic model of Ectocarpus: 3 reactions and 6 genes.

reaction | equation | compartment | EC | gene rule | PMID
3-phosphatidyl-1'-glycerol-3'-phosphate synthase | a CDP-diacylglycerol + sn-glycerol 3-phosphate → CMP + a phosphatidylglycerophosphate + H+ | cytosol | - | Ecto_sp6_S_contig113_1583_1 | -
PGP phosphatase | a phosphatidylglycerophosphate + H2O → a phosphatidylglycerol + phosphate | cytosol | - | (Ecto_sp6_S_contig19_5581_1) or (Ecto_sp6_S_contig7_15854_1) or (Ecto_sp6_S_contig45_12484_1) | -
cardiolipin synthase | 2 a phosphatidylglycerol → a cardiolipin + glycerol | cytosol | - | (Ecto_sp6_S_contig70_16237_1) or (Ecto_sp6_S_contig23_7208_1) | -

Genes: Ecto_sp6_S_contig70_16237_1, Ecto_sp6_S_contig23_7208_1, Ecto_sp6_S_contig19_5581_1, Ecto_sp6_S_contig7_15854_1, Ecto_sp6_S_contig45_12484_1, Ecto_sp6_S_contig113_1583_1

Subsystem: cardiolipin biosynthesis I